bg11-EX_photon_e:478.046-control_6h_30Context_Model (extrevaro/e-merlin): Pentose phosphate pathway
Organism: an organism or community that the file does not name
10 reactions and 12 genes.
The model file names no subsystems; reactions are grouped by the subsystem or pathway that their identifiers have in BiGG, VMH, KEGG or MetaCyc, so a group may be only a fragment of its pathway.

- Alpha-D-Ribose 5-phosphate <=> D-Ribulose 5-phosphate in the cytosol. Ribose-5-phosphate isomerase (EC 5.3.1.6), encoded by SGL_RS10960 or SGL_RS14580.
- D-Ribulose 5-phosphate <=> D-Xylulose 5-phosphate in the cytosol. Ribulose 5-phosphate 3-epimerase (EC 5.1.3.1), encoded by SGL_RS09950.
- Alpha-D-Ribose 5-phosphate + D-Xylulose 5-phosphate <=> Glyceraldehyde 3-phosphate + Sedoheptulose 7-phosphate in the cytosol. Transketolase (EC 2.2.1.1), encoded by SGL_RS05660.
- Glyceraldehyde 3-phosphate + Sedoheptulose 7-phosphate <=> D-Erythrose 4-phosphate + D-Fructose 6-phosphate in the cytosol. Transaldolase (EC 2.2.1.2), encoded by SGL_RS03080.
- Sedoheptulose 1,7-bisphosphate <=> D-Erythrose 4-phosphate + Dihydroxyacetone phosphate in the cytosol. Sedoheptulose 1,7-bisphosphate D-glyceraldehyde-3-phosphate-lyase (EC 4.1.2, 4.1.2.13), encoded by SGL_RS11345 or SGL_RS13385.
- D-Erythrose 4-phosphate + D-Xylulose 5-phosphate <=> Glyceraldehyde 3-phosphate + D-Fructose 6-phosphate in the cytosol. Transketolase (EC 2.2.1.1), encoded by SGL_RS05660.
- ATP C10H12N5O13P3 + Sedoheptulose 7-phosphate => ADP C10H12N5O10P2 + H+ + Sedoheptulose 1,7-bisphosphate in the cytosol. Phosphofructokinase (s7p) (EC 2.7.1, 2.7.1.11), encoded by SGL_RS03255 or SGL_RS16400.
- H2O + Sedoheptulose 1,7-bisphosphate => Phosphate + Sedoheptulose 7-phosphate in the cytosol. Sedoheptulose-bisphosphatase (EC 3.1.3.11, 3.1.3.37), encoded by SGL_RS09170.
- H2O + 6-phospho-D-glucono-1,5-lactone => H+ + 6-Phospho-D-gluconate in the cytosol. 6-phosphogluconolactonase (EC 3.1.1.31), encoded by SGL_RS17560.
- NADP+ + 6-Phospho-D-gluconate => NADPH + CO2 + D-Ribulose 5-phosphate in the cytosol. Phosphogluconate dehydrogenase (EC 1.1.1.351, 1.1.1.44), encoded by SGL_RS12985.